One subsystem of Lactobacillus rhamnosus strain 319_LRHA (Tjmoutinho/Lactobacillus), a genome-scale metabolic model of Lacticaseibacillus rhamnosus: 6 reactions and 2 genes.
The model file names no subsystems; reactions are grouped by the subsystem or pathway that their identifiers have in BiGG, VMH, KEGG or MetaCyc, so a group may be only a fragment of its pathway.

1. chenodeoxycholoyltaurine amidohydrolase, EC 3.5.1.24, 3.5.1.74
   H2O + Taurochenodeoxycholate <=> Taurine + Chenodiol  (cytosol)
   Genes: 47715__SBML_DOTiSBML_DOT__peg_._2202

2. Taurocholate amidohydrolase, EC 3.5.1.24
   H2O + Taurocholate <=> Taurine + Cholate  (cytosol)
   Genes: 47715__SBML_DOTiSBML_DOT__peg_._2202

3. Glycocholate amidohydrolase, EC 3.5.1.24
   H2O + Glycocholate <=> Glycine + Cholate  (cytosol)
   Genes: 47715__SBML_DOTiSBML_DOT__peg_._2202

4. Glycochenodeoxycholate amidohydrolase, EC 3.5.1.24
   H2O + Glycochenodeoxycholate <=> Glycine + Chenodiol  (cytosol)
   Genes: 47715__SBML_DOTiSBML_DOT__peg_._2202

5. 3alpha,7alpha,12alpha-trihydroxy-5beta-cholanoyl-CoA:propanoyl-CoA C-acyltransferase, EC 2.3.1.176
   Propionyl-CoA + Choloyl-CoA <=> CoA + 3alpha,7alpha,12alpha-Trihydroxy-5beta-24-oxocholestanoyl-CoA  (cytosol)
   Genes: 47715__SBML_DOTiSBML_DOT__peg_._711

6. Propanoyl-CoA:acetyl-CoA C-acyltransferase, EC 2.3.1.176
   Propionyl-CoA + Chenodeoxycholoyl-CoA <=> CoA + 3alpha,7alpha-Dihydroxy-5beta-24-oxocholestanoyl-CoA  (cytosol)
   Genes: 47715__SBML_DOTiSBML_DOT__peg_._711

Subsystem: Primary bile acid biosynthesis